Cardiolipin Biosynthesis CL(18:0/20:3(11Z,14Z,17Z)/14:0/22:6(4Z,7Z,10Z,13Z,16Z,19Z)) (SMP0213190)

Organism: Homo sapiens
Category: Metabolite Pathway / Metabolic

Description:
Cardiolipin (CL) is an important component of the inner mitochondrial membrane where it constitutes about 20% of the total lipid composition. It is essential for the optimal function of numerous enzymes that are involved in mitochondrial energy metabolism (Wikipedia). Cardiolipin biosynthesis occurs mainly in the mitochondria, but there also exists an alternative synthesis route for CDP-diacylglycerol that takes place in the endoplasmic reticulum. This second route may supplement this pathway. All membrane-localized enzymes are coloured dark green in the image. First, dihydroxyacetone phosphate (or glycerone phosphate) from glycolysis is used by the cytosolic enzyme glycerol-3-phosphate dehydrogenase [NAD(+)] to synthesize sn-glycerol 3-phosphate. Second, the mitochondrial outer membrane enzyme glycerol-3-phosphate acyltransferase esterifies an acyl-group to the sn-1 position of sn-glycerol 3-phosphate to form 1-acyl-sn-glycerol 3-phosphate (lysophosphatidic acid or LPA). Third, the enzyme 1-acyl-sn-glycerol-3-phosphate acyltransferase converts LPA into phosphatidic acid (PA or 1,2-diacyl-sn-glycerol 3-phosphate) by esterifying an acyl-group to the sn-2 position of the glycerol backbone. PA is then transferred to the inner mitochondrial membrane to continue cardiolipin synthesis. Fourth, magnesium-dependent phosphatidate cytidylyltransferase catalyzes the conversion of PA into CDP-diacylglycerol. Fifth, CDP-diacylglycerol--glycerol-3-phosphate 3-phosphatidyltransferase synthesizes phosphatidylglycerophosphate (PGP). Sixth, phosphatidylglycerophosphatase and protein-tyrosine phosphatase dephosphorylates PGP to form phosphatidylglycerol (PG). Last, cardiolipin synthase catalyzes the synthesis of cardiolipin by transferring a phosphatidyl group from a second CDP-diacylglycerol to PG. It requires a divalent metal cation cofactor.

Proteins:
Glycerol-3-phosphate dehydrogenase [NAD(+)], cytoplasmic (GPD1, P21695); 1-Acyl-sn-glycerol-3-phosphate acyltransferase epsilon (AGPAT5, Q9NUQ2); Phosphatidate cytidylyltransferase 2 (CDS2, O95674); CDP-diacylglycerol--glycerol-3-phosphate 3-phosphatidyltransferase, mitochondrial (PGS1, Q32NB8); Phosphatidylglycerophosphatase and protein-tyrosine phosphatase 1 (PTPMT1, Q8WUK0); Cardiolipin synthase (CRLS1, Q9UJA2); Glycerol-3-phosphate acyltransferase

Genes in the diagram:
GPAM

Metabolites:
Coenzyme A; Cytidine monophosphate; Cytidine triphosphate; Dihydroxyacetone phosphate; Eicosatrienoyl-CoA; Glycerol 3-phosphate; Heptadecanoyl-CoA; Hydrogen Ion; LysoPA(18:0/0:0); NAD; NADH; PG(16:0/16:0); Phosphate; Pyrophosphate; Water

Reactions among these elements:
1. Dihydroxyacetone phosphate + NADH => Glycerol 3-phosphate + NAD; enzyme: Glycerol-3-phosphate dehydrogenase [NAD(+)], cytoplasmic (GPD1)

References:
PMID 16678169, PMID 21173190, PMID 22409430, PMID 18238778, PMID 24549054, PMID 7772607, PMID 14702039, PMID 17974005